peptidoglycan maturation (meso-diaminopimelate containing) in an organism or community that the file does not name
Subsystem of SRR22360832_bin.9 (ParkinsonLab/Chicken_microbiome), a genome-scale metabolic model of an organism or community that the file does not name. It holds 5 reactions and 4 genes.
The model file names no subsystems; reactions are grouped by the subsystem or pathway that their identifiers have in BiGG, VMH, KEGG or MetaCyc, so a group may be only a fragment of its pathway.

reaction | equation | compartment | EC | gene rule | PMID
rxn08892_c0: murein D,D-carboxypeptidase (murein5p5p) (periplasm) | H2O + two linked disacharide pentapeptide murein units (uncrosslinked, middle of chain) <=> D-Alanine + two linked disacharide pentapeptide and tetrapeptide murein units (uncrosslinked, middle of chain) | cytosol | 3.4.16.4 | k141_135837_20983_19166 or k141_186197_12589_10817 or k141_240323_12387_14174 or k141_71908_3608_5686 | -
rxn08890_c0: murein D,D-carboxypeptidase (murein5px4p) (periplasm) | D-Alanine + two disacharide linked murein units, tetrapeptide corsslinked tetrapeptide (A2pm->D-ala) (middle of chain) => H2O + two disacharide linked murein units, pentapeptide crosslinked tetrapeptide (A2pm->D-ala) (middle of chain) | cytosol | 3.4.16.4 | k141_135837_20983_19166 or k141_186197_12589_10817 or k141_240323_12387_14174 or k141_71908_3608_5686 | -
rxn08891_c0: murein D,D-carboxypeptidase (murein5px4px4p) (periplasm) | D-Alanine + three disacharide linked murein units (tetrapeptide crosslinked tetrapeptide (A2pm->D-ala) & tetrapeptide corsslinked tetrapeptide (A2pm->D-ala)) (middle of chain) => H2O + three disacharide linked murein units (pentapeptide crosslinked tetrapeptide (A2pm->D-ala) tetrapeptide corsslinked tetrapeptide (A2pm->D-ala)) (middle of chain) | cytosol | 3.4.16.4 | k141_135837_20983_19166 or k141_186197_12589_10817 or k141_240323_12387_14174 or k141_71908_3608_5686 | -
rxn08893_c0: murein D,D-carboxypeptidase (murein5p4p) (periplasm) | H2O + two linked disacharide pentapeptide and tetrapeptide murein units (uncrosslinked, middle of chain) <=> D-Alanine + two linked disacharide tetrapeptide murein units (uncrosslinked, middle of chain) | cytosol | 3.4.16.4 | k141_135837_20983_19166 or k141_186197_12589_10817 or k141_240323_12387_14174 or k141_71908_3608_5686 | -
rxn08894_c0: murein D,D-carboxypeptidase (murein5p3p) (periplasm) | H2O + two linked disacharide pentapeptide and tripeptide murein units (uncrosslinked, middle of chain) <=> D-Alanine + two linked disacharide tetrapeptide and tripeptide murein units (uncrosslinked, middle of chain) | cytosol | 3.4.16.4 | k141_135837_20983_19166 or k141_186197_12589_10817 or k141_240323_12387_14174 or k141_71908_3608_5686 | -

Genes: k141_135837_20983_19166, k141_186197_12589_10817, k141_240323_12387_14174, k141_71908_3608_5686